Glycerophospholipid metabolism in Lacticaseibacillus paracasei subsp. paracasei
Subsystem of KBase model GCF_000829035.1, a genome-scale metabolic model of Lacticaseibacillus paracasei subsp. paracasei. It holds 45 reactions and 11 genes.
The model file names no subsystems; reactions are grouped by the subsystem or pathway that their identifiers have in BiGG, VMH, KEGG or MetaCyc, so a group may be only a fragment of its pathway.

reaction | equation | compartment | EC | gene rule | PMID
rxn08296_c0: diacylglycerol kinase (n-C14:1) | ATP + 1,2-Diacyl-sn-glycerol ditetradec-7-enoyl <-> ADP + 1,2-ditetradec-7-enoyl-sn-glycerol 3-phosphate | cytosol | 2.7.1.107 | LBPC_RS07480 | -
rxn08308_c0: CDP-diacylglycerol synthetase (n-C14:1) | CTP + 1,2-ditetradec-7-enoyl-sn-glycerol 3-phosphate <-> PPi + H+ + CDP-1,2-ditetradec-7-enoylglycerol | cytosol | 2.7.7.41 | LBPC_RS07795 | -
rxn09110_c0: Phosphatidylglycerol synthase (n-C14:1) | Glycerol-3-phosphate + CDP-1,2-ditetradec-7-enoylglycerol <-> CMP + Phosphatidylglycerophosphate ditetradec-7-enoyl | cytosol | 2.7.8.5 | LBPC_RS04610 | -
rxn08669_c0: Glycerophosphodiester phosphodiesterase (Glycerophosphoglycerol) | H2O + Glycerophosphoglycerol -> H+ + Glycerol-3-phosphate + Glycerol | cytosol | 3.1.4.46 | LBPC_RS03790 and LBPC_RS13955 and LBPC_RS08545 | -
rxn00612_c0: sn-Glycerol-3-phosphate:NADP+ 2-oxidoreductase | NADP + Glycerol-3-phosphate <-> NADPH + H+ + Glycerone-phosphate | cytosol | 1.1.1.94 | LBPC_RS04740 | -
rxn00611_c0: sn-Glycerol-3-phosphate:NAD+ 2-oxidoreductase | NAD + Glycerol-3-phosphate <-> NADH + H+ + Glycerone-phosphate | cytosol | 1.1.1.8, 1.1.1.94 | LBPC_RS04740 | -
rxn00616_c0: sn-Glycerol-3-phosphate:(acceptor) 2-oxidoreductase | FAD + H+ + Glycerol-3-phosphate <-> Glycerone-phosphate + FADH2 | cytosol | 1.1.5.3, 1.1.99.5 | LBPC_RS02955 | -
rxn08551_c0: glycerol-3-phosphate acyltransferase (C18:0) | H+ + Glycerol-3-phosphate + Octadecanoyl-ACP -> ACP + 1-octadecanoyl-sn-glycerol 3-phosphate | cytosol | 2.3.1.15 | LBPC_RS07960 and LBPC_RS06935 | -
rxn08088_c0: 1-octadecanoyl-sn-glycerol 3-phosphate O-acyltransferase (n-C18:0) | 2 H+ + Octadecanoyl-ACP + 1-octadecanoyl-sn-glycerol 3-phosphate -> ACP + 1,2-dioctadecanoyl-sn-glycerol 3-phosphate | cytosol | 2.3.1.51 | LBPC_RS07835 | -
rxn08311_c0: CDP-diacylglycerol synthetase (n-C18:0) | CTP + 1,2-dioctadecanoyl-sn-glycerol 3-phosphate <-> PPi + H+ + CDP-1,2-dioctadecanoylglycerol | cytosol | 2.7.7.41 | LBPC_RS07795 | -
rxn09113_c0: Phosphatidylglycerol synthase (n-C18:0) | Glycerol-3-phosphate + CDP-1,2-dioctadecanoylglycerol <-> CMP + Phosphatidylglycerophosphate dioctadecanoyl | cytosol | 2.7.8.5 | LBPC_RS04610 | -
rxn09106_c0: phosphatidylglycerol phosphate phosphatase (n-C18:0) | H2O + Phosphatidylglycerophosphate dioctadecanoyl -> Phosphate + H+ + Phosphatidylglycerol dioctadecanoyl | cytosol | 3.1.3.27 | - | -
rxn09210_c0: Phosphatidylserine syntase (n-C18:0) | L-Serine + CDP-1,2-dioctadecanoylglycerol -> CMP + 2 H+ + phosphatidylserine dioctadecanoyl | cytosol | 2.7.8.8 | - | -
rxn09202_c0: Phosphatidylserine decarboxylase (n-C18:0) | 2 H+ + phosphatidylserine dioctadecanoyl -> CO2 + phosphatidylethanolamine dioctadecanoyl | cytosol | 4.1.1.65 | - | -
rxn08299_c0: diacylglycerol kinase (n-C18:0) | ATP + 1,2-Diacyl-sn-glycerol dioctadecanoyl <-> ADP + 1,2-dioctadecanoyl-sn-glycerol 3-phosphate | cytosol | 2.7.1.107 | LBPC_RS07480 | -
rxn09111_c0: Phosphatidylglycerol synthase (n-C16:0) | Glycerol-3-phosphate + CDP-1,2-dihexadecanoylglycerol <-> CMP + Phosphatidylglycerophosphate dihexadecanoyl | cytosol | 2.7.8.5 | LBPC_RS04610 | -
rxn09114_c0: Phosphatidylglycerol synthase (n-C18:1) | Glycerol-3-phosphate + CDP-1,2-dioctadec-11-enoylglycerol <-> CMP + Phosphatidylglycerophosphate dioctadec-11-enoyl | cytosol | 2.7.8.5 | LBPC_RS04610 | -
rxn08546_c0: glycerol-3-phosphate acyltransferase (C12:0) | Glycerol-3-phosphate + Dodecanoyl-ACP -> ACP + 1-dodecanoyl-sn-glycerol 3-phosphate | cytosol | 2.3.1.15 | LBPC_RS07960 and LBPC_RS06935 | -
rxn08083_c0: 1-tetradecanoyl-sn-glycerol 3-phosphate O-acyltransferase (n-C12:0) | H+ + Dodecanoyl-ACP + 1-dodecanoyl-sn-glycerol 3-phosphate -> ACP + 1,2-didodecanoyl-sn-glycerol 3-phosphate | cytosol | 2.3.1.51 | LBPC_RS07835 | -
rxn08306_c0: CDP-diacylglycerol synthetase (n-C12:0) | CTP + 1,2-didodecanoyl-sn-glycerol 3-phosphate <-> PPi + H+ + CDP-1,2-didodecanoylglycerol | cytosol | 2.7.7.41 | LBPC_RS07795 | -
rxn09108_c0: Phosphatidylglycerol synthase (n-C12:0) | Glycerol-3-phosphate + CDP-1,2-didodecanoylglycerol <-> CMP + Phosphatidylglycerophosphate didodecanoyl | cytosol | 2.7.8.5 | LBPC_RS04610 | -
rxn08294_c0: diacylglycerol kinase (n-C12:0) | ATP + 1,2-Diacyl-sn-glycerol didodecanoyl <-> ADP + 1,2-didodecanoyl-sn-glycerol 3-phosphate | cytosol | 2.7.1.107 | LBPC_RS07480 | -
rxn08547_c0: glycerol-3-phosphate acyltransferase (C14:0) | Glycerol-3-phosphate + Myristoyl-ACP -> ACP + 1-tetradecanoyl-sn-glycerol 3-phosphate | cytosol | 2.3.1.15 | LBPC_RS07960 and LBPC_RS06935 | -
rxn08084_c0: 1-tetradecanoyl-sn-glycerol 3-phosphate O-acyltransferase (n-C14:0) | H+ + Myristoyl-ACP + 1-tetradecanoyl-sn-glycerol 3-phosphate -> ACP + 1,2-ditetradecanoyl-sn-glycerol 3-phosphate | cytosol | 2.3.1.51 | LBPC_RS07835 | -
rxn08307_c0: CDP-diacylglycerol synthetase (n-C14:0) | CTP + 1,2-ditetradecanoyl-sn-glycerol 3-phosphate <-> PPi + H+ + CDP-1,2-ditetradecanoylglycerol | cytosol | 2.7.7.41 | LBPC_RS07795 | -
rxn09109_c0: Phosphatidylglycerol synthase (n-C14:0) | Glycerol-3-phosphate + CDP-1,2-ditetradecanoylglycerol <-> CMP + Phosphatidylglycerophosphate ditetradecanoyl | cytosol | 2.7.8.5 | LBPC_RS04610 | -
rxn08295_c0: diacylglycerol kinase (n-C14:0) | ATP + 1,2-Diacyl-sn-glycerol ditetradecanoyl <-> ADP + 1,2-ditetradecanoyl-sn-glycerol 3-phosphate | cytosol | 2.7.1.107 | LBPC_RS07480 | -
rxn08552_c0: glycerol-3-phosphate acyltransferase (C18:1) | 2 H+ + Glycerol-3-phosphate + Octadecenoyl-ACP -> ACP + 1-octadec-11-enoyl-sn-glycerol 3-phosphate | cytosol | 2.3.1.15 | LBPC_RS07960 and LBPC_RS06935 | -
rxn08089_c0: 1-octadec-7-enoyl-sn-glycerol 3-phosphate O-acyltransferase (n-C18:1) | H+ + Octadecenoyl-ACP + 1-octadec-11-enoyl-sn-glycerol 3-phosphate -> ACP + 1,2-dioctadec-11-enoyl-sn-glycerol 3-phosphate | cytosol | 2.3.1.51 | LBPC_RS07835 | -
rxn08300_c0: diacylglycerol kinase (n-C18:1) | ATP + 1,2-Diacyl-sn-glycerol dioctadec-11-enoyl <-> ADP + 1,2-dioctadec-11-enoyl-sn-glycerol 3-phosphate | cytosol | 2.7.1.107 | LBPC_RS07480 | -
rxn08312_c0: CDP-diacylglycerol synthetase (n-C18:1) | CTP + 1,2-dioctadec-11-enoyl-sn-glycerol 3-phosphate <-> PPi + H+ + CDP-1,2-dioctadec-11-enoylglycerol | cytosol | 2.7.7.41 | LBPC_RS07795 | -
rxn08548_c0: glycerol-3-phosphate acyltransferase (C14:1) | 2 H+ + Glycerol-3-phosphate + Tetradecenoyl-ACP -> ACP + 1-tetradec-7-enoyl-sn-glycerol 3-phosphate | cytosol | 2.3.1.15 | LBPC_RS07960 and LBPC_RS06935 | -
rxn08085_c0: 1-tetradec-7-enoyl-sn-glycerol 3-phosphate O-acyltransferase (n-C14:1) | H+ + Tetradecenoyl-ACP + 1-tetradec-7-enoyl-sn-glycerol 3-phosphate -> ACP + 1,2-ditetradec-7-enoyl-sn-glycerol 3-phosphate | cytosol | 2.3.1.51 | LBPC_RS07835 | -
rxn08550_c0: glycerol-3-phosphate acyltransferase (C16:1) | 2 H+ + Glycerol-3-phosphate + Hexadecenoyl-ACP -> ACP + 1-hexadec-9-enoyl-sn-glycerol 3-phosphate | cytosol | 2.3.1.15 | LBPC_RS07960 and LBPC_RS06935 | -
rxn08087_c0: 1-hexadec-7-enoyl-sn-glycerol 3-phosphate O-acyltransferase (n-C16:1) | H+ + Hexadecenoyl-ACP + 1-hexadec-9-enoyl-sn-glycerol 3-phosphate -> ACP + 1,2-dihexadec-9-enoyl-sn-glycerol 3-phosphate | cytosol | 2.3.1.51 | LBPC_RS07835 | -
rxn08310_c0: CDP-diacylglycerol synthetase (n-C16:1) | CTP + 1,2-dihexadec-9-enoyl-sn-glycerol 3-phosphate <-> PPi + H+ + CDP-1,2-dihexadec-9-enoylglycerol | cytosol | 2.7.7.41 | LBPC_RS07795 | -
rxn09112_c0: Phosphatidylglycerol synthase (n-C16:1) | Glycerol-3-phosphate + CDP-1,2-dihexadec-9-enoylglycerol <-> CMP + Phosphatidylglycerophosphate dihexadec-9-enoyl | cytosol | 2.7.8.5 | LBPC_RS04610 | -
rxn08298_c0: diacylglycerol kinase (n-C16:1) | ATP + 1,2-Diacyl-sn-glycerol dihexadec-9-enoyl <-> ADP + 1,2-dihexadec-9-enoyl-sn-glycerol 3-phosphate | cytosol | 2.7.1.107 | LBPC_RS07480 | -
rxn08549_c0: glycerol-3-phosphate acyltransferase (C16:0) | 2 H+ + Glycerol-3-phosphate + Palmitoyl-ACP -> ACP + 1-hexadecanoyl-sn-glycerol 3-phosphate | cytosol | 2.3.1.15 | LBPC_RS07960 and LBPC_RS06935 | -
rxn08086_c0: 1-hexadecanoyl-sn-glycerol 3-phosphate O-acyltransferase (n-C16:0) | H+ + Palmitoyl-ACP + 1-hexadecanoyl-sn-glycerol 3-phosphate -> ACP + 1,2-dihexadecanoyl-sn-glycerol 3-phosphate | cytosol | 2.3.1.51 | LBPC_RS07835 | -
rxn08297_c0: diacylglycerol kinase (n-C16:0) | ATP + 1,2-Diacyl-sn-glycerol dihexadecanoyl <-> ADP + 1,2-dihexadecanoyl-sn-glycerol 3-phosphate | cytosol | 2.7.1.107 | LBPC_RS07480 | -
rxn08309_c0: CDP-diacylglycerol synthetase (n-C16:0) | CTP + 1,2-dihexadecanoyl-sn-glycerol 3-phosphate <-> PPi + H+ + CDP-1,2-dihexadecanoylglycerol | cytosol | 2.7.7.41 | LBPC_RS07795 | -
rxn00621_c0: CTP:sn-glycerol-3-phosphate cytidylyltransferase | CTP + Glycerol-3-phosphate -> PPi + CDPglycerol | cytosol | 2.7.7.39 | - | -
rxn00758_c0: sn-Glycero-3-phosphocholine glycerophosphohydrolase | H2O + Glycerophosphocholine -> H+ + Glycerol-3-phosphate + Choline | cytosol | 3.1.4.2, 3.1.4.46 | LBPC_RS03790 and LBPC_RS13955 and LBPC_RS08545 | -
rxn01073_c0: sn-Glycero-3-phosphoethanolamine glycerophosphohydrolase | H2O + Glycerophosphoethanolamine -> H+ + Glycerol-3-phosphate + Aminoethanol | cytosol | 3.1.4.2, 3.1.4.46 | LBPC_RS03790 and LBPC_RS13955 and LBPC_RS08545 | -

Genes: LBPC_RS07835, LBPC_RS07480, LBPC_RS07795, LBPC_RS03790, LBPC_RS13955, LBPC_RS08545, LBPC_RS04740, LBPC_RS07960, LBPC_RS06935, LBPC_RS04610, LBPC_RS02955